One subsystem of KBase model GCF_000018025.1, a genome-scale metabolic model of Shewanella sediminis HAW-EB3: 6 reactions and 15 genes.
The model file names no subsystems; reactions are grouped by the subsystem or pathway that their identifiers have in BiGG, VMH, KEGG or MetaCyc, so a group may be only a fragment of its pathway.

- ATP + Glycine + gamma-Glutamylcysteine => ADP + Phosphate + GSH + H+ in the cytosol. gamma-L-Glutamyl-L-cysteine:glycine ligase (ADP-forming) (EC 6.3.2.3), encoded by SSED_RS20730 and SSED_RS18825.
- H2O2 + 2 GSH => 2 H2O + Oxidized glutathione in the cytosol. Glutathione:hydrogen-peroxide oxidoreductase (EC 1.11.1.9), encoded by SSED_RS17250.
- NADP + 2 GSH <=> NADPH + H+ + Oxidized glutathione in the cytosol. glutathione:NADP+ oxidoreductase (EC 1.6.4.2, 1.8.1.7), encoded by SSED_RS00740.
- H2O + GSH <=> L-Glutamate + Cys-Gly in the cytosol. glutathione gamma-glutamylaminopeptidase (EC 2.3.2.2, 3.4.19.13), encoded by SSED_RS04875 and SSED_RS14095.
- ATP + L-Glutamate + L-Cysteine => ADP + Phosphate + H+ + gamma-Glutamylcysteine in the cytosol. L-Glutamate:L-cysteine gamma-ligase (ADP-forming) (EC 6.3.2.2), encoded by SSED_RS06885.
- H2O + Cys-Gly <=> Glycine + L-Cysteine in the cytosol. L-cysteinylglycine dipeptidase (EC 3.4.11.1, 3.4.11.2, 3.4.11.23), encoded by SSED_RS16560 or SSED_RS05215 or (SSED_RS04700 and SSED_RS13045) or SSED_RS17870 or SSED_RS13175 or (SSED_RS20350 and SSED_RS07705) or SSED_RS13175.

Genes: SSED_RS20730, SSED_RS18825, SSED_RS06885, SSED_RS16560, SSED_RS05215, SSED_RS04700, SSED_RS13045, SSED_RS17870, SSED_RS13175, SSED_RS20350, SSED_RS07705, SSED_RS17250, SSED_RS04875, SSED_RS14095, SSED_RS00740

Subsystem: Glutathione metabolism